One subsystem of Model Exported from COBRA Toolbox (emilpaulitz/PCM), a genome-scale metabolic model of an organism or community that the file does not name: 6 reactions and 13 genes.

reaction | equation | compartment | EC | gene rule | PMID
Chorismate pyruvate-lyase (amino-accepting) | Glutamine + Chorismate -> Pyruvate + Glutamate + H+, proton + Anthranilate | chloroplast | 4.1.3.27 | (At1g24807 and At2g29690 and At3g55870 and At5g57890) or (At1g24909 and At2g29690 and At3g55870 and At5g57890) or (At1g25220 and At2g29690 and At3g55870 and At5g57890) or (At1g24807 and At2g29690 and At5g05730 and At5g57890) or (At1g24909 and At2g29690 and At5g05730 and At5g57890) or (At1g25220 and At2g29690 and At5g05730 and At5g57890) | -
(1S,2R)-1-C-(indol-3-yl)glycerol 3-phosphate D-glyceraldehyde-3-phosphate-lyase | Indoleglycerol phosphate <-> 2 H+, proton + Glyceraldehyde 3-phosphate + Indole | chloroplast | 4.2.1.20, 4.1.2.8 | (At3g54640 and (lcl_NC_050099.1_prot_XP_008678291.2_1148 or lcl_NC_050105.1_prot_XP_008662907.1_1542)) or (At3g54640 and (lcl_NC_050099.1_prot_XP_008678291.2_1148 or lcl_NC_050105.1_prot_XP_008662907.1_1542)) | -
N-(5-Phospho-beta-D-ribosyl)anthranilate ketol-isomerase | 3 H+, proton + N-(5-Phospho-D-ribosyl)anthranilate -> 1-(2-Carboxyphenylamino)-1-deoxy-D-ribulose 5-phosphate | chloroplast | 5.3.1.24 | LOC100274239 | -
1-(2-Carboxyphenylamino)-1-deoxy-D-ribulose-5-phosphate carboxy-lyase(cyclizing) | 1-(2-Carboxyphenylamino)-1-deoxy-D-ribulose 5-phosphate -> H2O, water + CO2, carbon dioxide + Indoleglycerol phosphate | chloroplast | 4.1.1.48 | LOC100286258 | -
L-serine hydro-lyase (adding indole; L-tryptophan-forming) | Serine + Indole -> H2O, water + L-Tryptophan | chloroplast | 4.2.1.20 | (At3g54640 and (lcl_NC_050099.1_prot_XP_008678291.2_1148 or lcl_NC_050105.1_prot_XP_008662907.1_1542)) or (At3g54640 and (lcl_NC_050099.1_prot_XP_008678291.2_1148 or lcl_NC_050105.1_prot_XP_008662907.1_1542)) | -
N-(5-Phospho-D-ribosyl)anthranilate:pyrophosphate phosphoribosyl-transferase | Diphosphate, Pyrophosphate + N-(5-Phospho-D-ribosyl)anthranilate <-> Anthranilate + 5-Phosphoribosyl 1-pyrophosphate | chloroplast | 2.4.2.18 | LOC100192060 | -

Genes: At3g54640, lcl_NC_050099.1_prot_XP_008678291.2_1148, lcl_NC_050105.1_prot_XP_008662907.1_1542, At1g24807, At2g29690, At3g55870, At5g57890, At1g24909, At1g25220, At5g05730, LOC100192060, LOC100286258, LOC100274239

Subsystem: MetaCyc:L-tryptophan biosynthesis